A KEGG organism pathway
Organism: Dehalococcoides mccartyi GY50 (Prokaryotes > Bacteria > Chloroflexota > Dehalococcoides)
Projected from a reference pathway through KEGG orthologs, so not all of it need apply to this organism.

[Genes]
rpoB (GY50_0531): DNA-directed RNA polymerase subunit beta [K03043; EC 2.7.7.6]
rpoC (GY50_0532): DNA-directed RNA polymerase subunit beta' [K03046; EC 2.7.7.6]
rpoA (GY50_0428): DNA-directed RNA polymerase subunit alpha [K03040; EC 2.7.7.6]

This pathway is RNA polymerase - Dehalococcoides mccartyi GY50.
KEGG pathway dmg03020
Class: Genetic Information Processing > Transcription
